AGORA2 Leuconostoc pseudomesenteroides 4882: Tyrosine metabolism
Organism: Leuconostoc pseudomesenteroides 4882
4 reactions and 8 genes.
Reactions are grouped by the subsystem they have in other AGORA2 strains.

1. 2-oxo-hept-3-ene-1,7-dioate hydratase (OHEDH), EC 4.2.1.-
   2-Oxohept-3-ene-1,7-dioate + Water → 2,4-Dihydroxyhept-2-enedioate  (cytoplasm)
   Genes: Q5C_RS08610

2. prephenate dehydrogenase (PPND), EC 1.3.1.12
   Nicotinamide adenine dinucleotide + Prephenate → 3-(4-hydroxyphenyl)pyruvate + Carbon dioxide + Nicotinamide adenine dinucleotide - reduced  (cytoplasm)
   Genes: Q5C_RS00815

3. Tyrosine Transaminase (TYRTA), EC 2.6.1.1, 2.6.1.5, 2.6.1.57, 2.6.1.9
   2-Oxoglutarate + L-tyrosine ⇌ 3-(4-hydroxyphenyl)pyruvate + L-glutamate  (cytoplasm)
   Genes: Q5C_RS08380 or Q5C_RS05470 or Q5C_RS05445 or Q5C_RS02065 or Q5C_RS01895 or (Q5C_RS00985 and unknown gene)

4. PrephenateNADP+ oxidoreductase(decarboxylating) (PPND2), EC 1.3.1.13
   Nicotinamide adenine dinucleotide phosphate + Prephenate → 3-(4-hydroxyphenyl)pyruvate + Carbon dioxide + Nicotinamide adenine dinucleotide phosphate - reduced  (cytoplasm)
   Genes: Q5C_RS00815

Genes: Q5C_RS08610, Q5C_RS00815, Q5C_RS08380, Q5C_RS05470, Q5C_RS05445, Q5C_RS02065, Q5C_RS01895, Q5C_RS00985